# Metabolic pathways - Aristaeella lactis (part 2 of 3)
KEGG pathway alac01100
Organism: Aristaeella lactis (Prokaryotes > Bacteria > Clostridia > Aristaeella)
Projected from a reference pathway through KEGG orthologs, so not all of it need apply to this organism.
Only part of this genome's gene assignments is listed here.

Ornithine-ammonia cycle (module M00978, partly present):
(3) Carbamoyl phosphate <=> L-Citrulline. Carbamoyl phosphate + L-Ornithine <=> Orthophosphate + L-Citrulline (R01398, EC 2.1.3.3). Catalysed by ornithine carbamoyltransferase: argF (JYE50_05080).
(4) L-Citrulline <=> N-(L-Arginino)succinate. Reaction R01954.
(5) N-(L-Arginino)succinate <=> L-Arginine. N-(L-Arginino)succinate <=> Fumarate + L-Arginine (R01086, EC 4.3.2.1). Catalysed by argininosuccinate lyase: argH (JYE50_13025).
(6) L-Arginine <=> CO2 + Ammonia. Reaction R13308.

Serine biosynthesis, glycerate-3P => serine (module M00020, partly present):
(1) 3-Phospho-D-glycerate <=> 3-Phosphonooxypyruvate. Reaction R01513.
(2) 3-Phosphonooxypyruvate <=> O-Phospho-L-serine. O-Phospho-L-serine + 2-Oxoglutarate <=> 3-Phosphonooxypyruvate + L-Glutamate (R04173, EC 2.6.1.52). Catalysed by phosphoserine aminotransferase: serC (JYE50_05875).
(3) O-Phospho-L-serine <=> L-Serine. O-Phospho-L-serine + H2O <=> L-Serine + Orthophosphate (R00582, EC 3.1.3.3). Catalysed by phosphoserine / homoserine phosphotransferase: thrH (JYE50_13600).

Polyamine biosynthesis, arginine => agmatine => putrescine => spermidine (module M00133, partly present):
(1) L-Arginine <=> Agmatine. Reaction R00566.
(2) Agmatine <=> Putrescine. Agmatine + H2O <=> Putrescine + Urea (R01157, EC 3.5.3.11). Catalysed by agmatinase: speB (JYE50_13165).
(3) New starting compound: S-Adenosyl-L-methionine <=> S-Adenosylmethioninamine. Reaction R00178.
(4) S-Adenosylmethioninamine + Putrescine <=> Spermidine. S-Adenosylmethioninamine + Putrescine <=> 5'-Methylthioadenosine + Spermidine (R01920, EC 2.5.1.16). Catalysed by spermidine synthase: speE (JYE50_13160).

Guanine ribonucleotide degradation, GMP => Urate (module M00959, partly present):
(1) GMP <=> Guanosine. GMP + H2O <=> Guanosine + Orthophosphate (R01227, EC 3.1.3.5). Catalysed by 5'-nucleotidase: JYE50_01970; 5'-nucleotidase / UDP-sugar diphosphatase: JYE50_14130.
(2) Guanosine <=> Guanine. Guanosine + Orthophosphate <=> Guanine + alpha-D-Ribose 1-phosphate (R02147, EC 2.4.2.1). Catalysed by purine-nucleoside phosphorylase: deoD (JYE50_04090).
(3) Guanine <=> Xanthine. Reaction R01676.
(4) Xanthine <=> Urate. Reaction R02103 or R02107.

Further reactions:
Acetyl-CoA <=> Malonyl-CoA. ATP + Acetyl-CoA + HCO3- <=> ADP + Orthophosphate + Malonyl-CoA (R00742, EC 6.4.1.2). Catalysed by acetyl-CoA carboxylase, biotin carboxylase subunit: JYE50_05765; acetyl-CoA carboxylase carboxyl transferase subunit beta: accD (JYE50_05760); acetyl-CoA carboxylase biotin carboxyl carrier protein: accB (JYE50_05775).
Fumarate <=> (S)-Malate. (S)-Malate <=> Fumarate + H2O (R01082, EC 4.2.1.2). Catalysed by fumarate hydratase, class II: fumC (JYE50_01620).
4-Hydroxy-2-oxopentanoate <=> Pyruvate + Acetaldehyde. Acetaldehyde + Pyruvate <=> 4-Hydroxy-2-oxopentanoate (R00750, EC 4.1.3.39). Catalysed by 4-hydroxy 2-oxovalerate aldolase: JYE50_05345.
Acetaldehyde <=> Acetyl-CoA. Acetaldehyde + CoA + NAD+ <=> Acetyl-CoA + NADH + H+ (R00228, EC 1.2.1.10). Catalysed by acetaldehyde dehydrogenase / alcohol dehydrogenase: adhE (JYE50_08245).
Acetyl-CoA <=> Pyruvate. 2 Reduced ferredoxin + Acetyl-CoA + CO2 + 2 H+ <=> 2 Oxidized ferredoxin + Pyruvate + CoA (R01196, EC 1.2.7.1, 1.2.7.11). Catalysed by 2-oxoglutarate/2-oxoacid ferredoxin oxidoreductase subunit alpha: JYE50_00430; 2-oxoglutarate/2-oxoacid ferredoxin oxidoreductase subunit beta: JYE50_00435; pyruvate-ferredoxin/flavodoxin oxidoreductase: nifJ (JYE50_10300).
Acetyl-CoA <=> Pyruvate. Pyruvate + CoA + Oxidized flavodoxin <=> Acetyl-CoA + CO2 + Reduced flavodoxin (R10866, EC 1.2.8.1). Catalysed by pyruvate-ferredoxin/flavodoxin oxidoreductase: nifJ.
Pyruvate <=> Phosphoenolpyruvate. ATP + Pyruvate + Orthophosphate <=> AMP + Phosphoenolpyruvate + Diphosphate (R00206, EC 2.7.9.1). Catalysed by pyruvate, orthophosphate dikinase: JYE50_03635.
Succinyl-CoA <=> 2-Oxoglutarate. 2 Reduced ferredoxin + Succinyl-CoA + CO2 + 2 H+ <=> 2 Oxidized ferredoxin + 2-Oxoglutarate + CoA (R01197, EC 1.2.7.11, 1.2.7.3). Catalysed by 2-oxoglutarate/2-oxoacid ferredoxin oxidoreductase subunit alpha: JYE50_00430; 2-oxoglutarate/2-oxoacid ferredoxin oxidoreductase subunit beta: JYE50_00435.
2-Oxoglutarate <=> L-Glutamate. L-Glutamate + NADP+ + H2O <=> 2-Oxoglutarate + Ammonia + NADPH + H+ (R00248, EC 1.4.1.4). Catalysed by glutamate dehydrogenase (NADP+): gdhA (JYE50_07920).
5'-Methylthioadenosine <=> 5-Methylthio-D-ribose. 5'-Methylthioadenosine + H2O <=> Adenine + 5-Methylthio-D-ribose (R01401, EC 3.2.2.9). Catalysed by adenosylhomocysteine nucleosidase: mtnN (JYE50_13635).
gamma-Tocopherol <=> alpha-Tocopherol. S-Adenosyl-L-methionine + gamma-Tocopherol <=> S-Adenosyl-L-homocysteine + alpha-Tocopherol (R07236, EC 2.1.1.95). Catalysed by tocopherol O-methyltransferase: JYE50_01160.
delta-Tocopherol <=> beta-Tocopherol. delta-Tocopherol + S-Adenosyl-L-methionine <=> beta-Tocopherol + S-Adenosyl-L-homocysteine (R07504, EC 2.1.1.95). Catalysed by tocopherol O-methyltransferase: JYE50_01160.
gamma-Tocotrienol <=> alpha-Tocotrienol. S-Adenosyl-L-methionine + gamma-Tocotrienol <=> S-Adenosyl-L-homocysteine + alpha-Tocotrienol (R10491, EC 2.1.1.95). Catalysed by tocopherol O-methyltransferase: JYE50_01160.
delta-Tocotrienol <=> beta-Tocotrienol. S-Adenosyl-L-methionine + delta-Tocotrienol <=> S-Adenosyl-L-homocysteine + beta-Tocotrienol (R10492, EC 2.1.1.95). Catalysed by tocopherol O-methyltransferase: JYE50_01160.
5-Phosphoribosylamine <=> 5'-Phosphoribosylglycinamide. ATP + 5-Phosphoribosylamine + Glycine <=> ADP + Orthophosphate + 5'-Phosphoribosylglycinamide (R04144, EC 6.3.4.13). Catalysed by phosphoribosylamine---glycine ligase: purD (JYE50_11855).
5'-Phosphoribosyl-N-formylglycinamide <=> 2-(Formamido)-N1-(5'-phosphoribosyl)acetamidine. ATP + 5'-Phosphoribosyl-N-formylglycinamide + L-Glutamine + H2O <=> ADP + Orthophosphate + 2-(Formamido)-N1-(5'-phosphoribosyl)acetamidine + L-Glutamate (R04463, EC 6.3.5.3). Catalysed by phosphoribosylformylglycinamidine synthase: JYE50_11850.
5-Carboxyamino-1-(5-phospho-D-ribosyl)imidazole <=> 1-(5-Phospho-D-ribosyl)-5-amino-4-imidazolecarboxylate (R07405, EC 5.4.99.18). Catalysed by 5-(carboxyamino)imidazole ribonucleotide mutase: purE (JYE50_11885).
L-Lysine <=> D-Lysine (R00460, EC 5.1.1.10). Catalysed by amino-acid racemase: JYE50_15085.
L-2-Aminoadipate <=> 2-Oxoadipate. L-2-Aminoadipate + 2-Oxoglutarate <=> 2-Oxoadipate + L-Glutamate (R01939, EC 2.6.1.39). Catalysed by 2-aminoadipate transaminase: JYE50_04105.
D-Glycerate <=> 2-Phospho-D-glycerate. D-Glycerate + ATP <=> 2-Phospho-D-glycerate + ADP (R08572, EC 2.7.1.165). Catalysed by glycerate 2-kinase: JYE50_08725.
alpha-D-Glucose 6-phosphate <=> beta-D-Glucose 6-phosphate (R02739, EC 5.3.1.9). Catalysed by glucose-6-phosphate isomerase: JYE50_04725.
Glyoxylate + L-Glutamate <=> 2-Oxoglutarate + Glycine. Glycine + 2-Oxoglutarate <=> Glyoxylate + L-Glutamate (R00372, EC 2.6.1.-). Catalysed by 2-aminoadipate transaminase: JYE50_04105.
Glyoxylate <=> Glycine. L-Alanine + Glyoxylate <=> Pyruvate + Glycine (R00369, EC 2.6.1.-). Catalysed by 2-aminoadipate transaminase: JYE50_04105.
Malonyl-[acp] methyl ester <=> 3-Ketoglutaryl-[acp] methyl ester. Malonyl-[acp] methyl ester + Malonyl-[acyl-carrier protein] <=> 3-Ketoglutaryl-[acp] methyl ester + CO2 + Acyl-carrier protein (R10115, EC 2.3.1.179). Catalysed by 3-oxoacyl-[acyl-carrier-protein] synthase II: fabF.
3-Hydroxyglutaryl-[acp] methyl ester <=> Enoylglutaryl-[acp] methyl ester. 3-Hydroxyglutaryl-[acp] methyl ester <=> Enoylglutaryl-[acp] methyl ester + H2O (R10117, EC 4.2.1.59). Catalysed by 3-hydroxyacyl-[acyl-carrier-protein] dehydratase: fabZ.
Glutaryl-[acp] methyl ester <=> 3-Ketopimeloyl-[acp] methyl ester. Glutaryl-[acp] methyl ester + Malonyl-[acyl-carrier protein] <=> 3-Ketopimeloyl-[acp] methyl ester + CO2 + Acyl-carrier protein (R10119, EC 2.3.1.179). Catalysed by 3-oxoacyl-[acyl-carrier-protein] synthase II: fabF.
3-Hydroxypimeloyl-[acp] methyl ester <=> Enoylpimeloyl-[acp] methyl ester. 3-Hydroxypimeloyl-[acp] methyl ester <=> Enoylpimeloyl-[acp] methyl ester + H2O (R10121, EC 4.2.1.59). Catalysed by 3-hydroxyacyl-[acyl-carrier-protein] dehydratase: fabZ.
Uridine <=> alpha-D-Ribose 1-phosphate. Uridine + Orthophosphate <=> Uracil + alpha-D-Ribose 1-phosphate (R01876, EC 2.4.2.2). Catalysed by pyrimidine-nucleoside phosphorylase: JYE50_11645.
Riboflavin <=> FMN. ATP + Riboflavin <=> ADP + FMN (R00549, EC 2.7.1.26). Catalysed by riboflavin kinase / FMN adenylyltransferase: JYE50_03050.
FMN <=> FAD. ATP + FMN <=> Diphosphate + FAD (R00161, EC 2.7.7.2). Catalysed by riboflavin kinase / FMN adenylyltransferase: JYE50_03050.
4-Phospho-L-aspartate <=> L-Aspartate 4-semialdehyde. L-Aspartate 4-semialdehyde + Orthophosphate + NADP+ <=> 4-Phospho-L-aspartate + NADPH + H+ (R02291, EC 1.2.1.11). Catalysed by aspartate-semialdehyde dehydrogenase: asd (JYE50_02560).
meso-2,6-Diaminoheptanedioate <=> L-Lysine. meso-2,6-Diaminoheptanedioate <=> L-Lysine + CO2 (R00451, EC 4.1.1.20). Catalysed by diaminopimelate decarboxylase: JYE50_11325.
beta-D-Glucuronoside <=> D-Glucuronate. H2O + beta-D-Glucuronoside <=> D-Glucuronate + Alcohol (R01478, EC 3.2.1.31). Catalysed by beta-glucuronidase: uidA (JYE50_15230).
D-Xylulose <=> D-Xylulose 5-phosphate. ATP + D-Xylulose <=> ADP + D-Xylulose 5-phosphate (R01639, EC 2.7.1.17). Catalysed by xylulokinase: xylB (JYE50_07645).
N-Succinyl-LL-2,6-diaminoheptanedioate <=> LL-2,6-Diaminoheptanedioate. N-Succinyl-LL-2,6-diaminoheptanedioate + H2O <=> Succinate + LL-2,6-Diaminoheptanedioate (R02734, EC 3.5.1.18). Catalysed by succinyl-diaminopimelate desuccinylase: pepV (JYE50_08450).
L-Homoserine <=> O-Succinyl-L-homoserine. Succinyl-CoA + L-Homoserine <=> CoA + O-Succinyl-L-homoserine (R01777, EC 2.3.1.46). Catalysed by homoserine O-succinyltransferase/O-acetyltransferase: metA (JYE50_05025).
L-Homoserine <=> O-Phospho-L-homoserine. ATP + L-Homoserine <=> ADP + O-Phospho-L-homoserine (R01771, EC 2.7.1.39). Catalysed by phosphoserine / homoserine phosphotransferase: thrH.
Adenosyl cobyrinate hexaamide <=> Adenosyl cobinamide. ATP + Adenosyl cobyrinate hexaamide + (R)-1-Aminopropan-2-ol <=> ADP + Orthophosphate + Adenosyl cobinamide (R07302, EC 6.3.1.10). Catalysed by adenosylcobinamide-phosphate synthase: cobD (JYE50_00610).
Adenosyl cobyrinate hexaamide <=> Adenosyl cobinamide phosphate. Adenosyl cobyrinate hexaamide + D-1-Aminopropan-2-ol O-phosphate + ATP <=> Adenosyl cobinamide phosphate + ADP + Orthophosphate (R06529, EC 6.3.1.10). Catalysed by adenosylcobinamide-phosphate synthase: cobD.
Dimethylbenzimidazole <=> N1-(5-Phospho-alpha-D-ribosyl)-5,6-dimethylbenzimidazole. Nicotinate D-ribonucleotide + Dimethylbenzimidazole <=> Nicotinate + N1-(5-Phospho-alpha-D-ribosyl)-5,6-dimethylbenzimidazole + H+ (R04148, EC 2.4.2.21). Catalysed by nicotinate-nucleotide--dimethylbenzimidazole phosphoribosyltransferase: cobT (JYE50_00620).
N1-(5-Phospho-alpha-D-ribosyl)-5,6-dimethylbenzimidazole <=> alpha-Ribazole. N1-(5-Phospho-alpha-D-ribosyl)-5,6-dimethylbenzimidazole + H2O <=> alpha-Ribazole + Orthophosphate (R04594, EC 3.1.3.73). Catalysed by alpha-ribazole phosphatase: JYE50_00640.
(GlcA)2 (GlcNAc)1 (S)1 <=> (GlcA)1 (GlcNAc)1 (S)1. G13040 + H2O <=> G09660 + D-Glucuronate (R07818, EC 3.2.1.31). Catalysed by beta-glucuronidase: uidA.
Phenylacetic acid <=> Phenylacetyl-CoA. ATP + Phenylacetic acid + CoA <=> AMP + Diphosphate + Phenylacetyl-CoA (R02539, EC 6.2.1.30). Catalysed by phenylacetate-CoA ligase: JYE50_07905.
Deamino-NAD+ <=> NAD+. ATP + Deamino-NAD+ + Ammonia <=> AMP + Diphosphate + NAD+ (R00189, EC 6.3.1.5). Catalysed by NAD+ synthase: nadE (JYE50_01345).
Oxaloacetate <=> Phosphoenolpyruvate. ATP + Oxaloacetate <=> ADP + Phosphoenolpyruvate + CO2 (R00341, EC 4.1.1.49). Catalysed by phosphoenolpyruvate carboxykinase (ATP): pckA (JYE50_05110).
4-(Cytidine 5'-diphospho)-2-C-methyl-D-erythritol <=> 2-Phospho-4-(cytidine 5'-diphospho)-2-C-methyl-D-erythritol. 4-(Cytidine 5'-diphospho)-2-C-methyl-D-erythritol + ATP <=> 2-Phospho-4-(cytidine 5'-diphospho)-2-C-methyl-D-erythritol + ADP (R05634, EC 2.7.1.148). Catalysed by 4-diphosphocytidyl-2-C-methyl-D-erythritol kinase: ispE (JYE50_04615).
2-C-Methyl-D-erythritol 2,4-cyclodiphosphate <=> 1-Hydroxy-2-methyl-2-butenyl 4-diphosphate. 2-C-Methyl-D-erythritol 2,4-cyclodiphosphate + 2 Reduced ferredoxin <=> 1-Hydroxy-2-methyl-2-butenyl 4-diphosphate + H2O + 2 Oxidized ferredoxin (R08689, EC 1.17.7.1). Catalysed by (E)-4-hydroxy-3-methylbut-2-enyl-diphosphate synthase: ispG (JYE50_14095).
2-C-Methyl-D-erythritol 2,4-cyclodiphosphate <=> 1-Hydroxy-2-methyl-2-butenyl 4-diphosphate. 1-Hydroxy-2-methyl-2-butenyl 4-diphosphate + H2O + Oxidized flavodoxin <=> 2-C-Methyl-D-erythritol 2,4-cyclodiphosphate + Reduced flavodoxin (R10859, EC 1.17.7.3). Catalysed by (E)-4-hydroxy-3-methylbut-2-enyl-diphosphate synthase: ispG.
Indoleglycerol phosphate <=> Indole. Indoleglycerol phosphate <=> Indole + D-Glyceraldehyde 3-phosphate (R02340, EC 4.2.1.20). Catalysed by tryptophan synthase alpha chain: JYE50_14590; tryptophan synthase beta chain: trpB; tryptophan synthase beta chain: JYE50_09675.
D-4'-Phosphopantothenate <=> (R)-4'-Phosphopantothenoyl-L-cysteine. CTP + D-4'-Phosphopantothenate + L-Cysteine <=> CMP + Diphosphate + (R)-4'-Phosphopantothenoyl-L-cysteine (R04231, EC 6.3.2.5). Catalysed by phosphopantothenoylcysteine decarboxylase / phosphopantothenate---cysteine ligase: coaBC (JYE50_04830).
(R)-4'-Phosphopantothenoyl-L-cysteine <=> Pantetheine 4'-phosphate. (R)-4'-Phosphopantothenoyl-L-cysteine <=> Pantetheine 4'-phosphate + CO2 (R03269, EC 4.1.1.36). Catalysed by phosphopantothenoylcysteine decarboxylase / phosphopantothenate---cysteine ligase: coaBC.
Pantetheine 4'-phosphate <=> Dephospho-CoA. ATP + Pantetheine 4'-phosphate <=> Diphosphate + Dephospho-CoA (R03035, EC 2.7.7.3). Catalysed by pantetheine-phosphate adenylyltransferase: coaD (JYE50_04390).
L-2-Amino-6-oxoheptanedioate <=> meso-2,6-Diaminoheptanedioate. meso-2,6-Diaminoheptanedioate + NADP+ + H2O <=> L-2-Amino-6-oxoheptanedioate + Ammonia + NADPH + H+ (R02755, EC 1.4.1.16). Catalysed by diaminopimelate dehydrogenase: JYE50_13390.
Acetate <=> Acetyl-CoA. ATP + Acetate + CoA <=> AMP + Diphosphate + Acetyl-CoA (R00235, EC 6.2.1.1). Catalysed by acetyl-CoA synthetase: JYE50_05750, JYE50_11260.
5,10-Methylenetetrahydrofolate <=> 5-Methyltetrahydrofolate. 5-Methyltetrahydrofolate + NAD+ <=> 5,10-Methylenetetrahydrofolate + NADH + H+ (R07168, EC 1.5.1.54). Catalysed by methylenetetrahydrofolate reductase (NADH): metF (JYE50_13795).
2-Oxo-3-hydroxy-4-phosphobutanoate <=> O-Phospho-4-hydroxy-L-threonine. O-Phospho-4-hydroxy-L-threonine + 2-Oxoglutarate <=> 2-Oxo-3-hydroxy-4-phosphobutanoate + L-Glutamate (R05085, EC 2.6.1.52). Catalysed by phosphoserine aminotransferase: serC.
Phosphoenolpyruvate <=> 3-Phosphonopyruvate (R00661, EC 5.4.2.9). Catalysed by phosphoenolpyruvate phosphomutase / 2-hydroxyethylphosphonate cytidylyltransferase: aepX (JYE50_12220), aepX (JYE50_12300).
3-Phosphonopyruvate <=> Phosphonoacetaldehyde. 3-Phosphonopyruvate <=> Phosphonoacetaldehyde + CO2 (R04053, EC 4.1.1.82). Catalysed by phosphonopyruvate decarboxylase: aepY (JYE50_04505), aepY (JYE50_12335).
2-Hydroxyethylphosphonate <=> Cytidine 5'-{[hydroxy(2-hydroxyethyl)phosphonoyl]phosphate}. 2-Hydroxyethylphosphonate + CTP <=> Cytidine 5'-{[hydroxy(2-hydroxyethyl)phosphonoyl]phosphate} + Diphosphate (R12498, EC 2.7.7.104). Catalysed by phosphoenolpyruvate phosphomutase / 2-hydroxyethylphosphonate cytidylyltransferase: aepX.
IMP <=> Inosine. IMP + H2O <=> Inosine + Orthophosphate (R01126, EC 3.1.3.5). Catalysed by 5'-nucleotidase: JYE50_01970; 5'-nucleotidase / UDP-sugar diphosphatase: JYE50_14130.
AMP <=> Adenosine. AMP + H2O <=> Adenosine + Orthophosphate (R00183, EC 3.1.3.5). Catalysed by 5'-nucleotidase: JYE50_01970; 5'-nucleotidase / UDP-sugar diphosphatase: JYE50_14130.
Inosine <=> Hypoxanthine. Inosine + Orthophosphate <=> Hypoxanthine + alpha-D-Ribose 1-phosphate (R01863, EC 2.4.2.1). Catalysed by purine-nucleoside phosphorylase: deoD.
Thiamin monophosphate <=> Thiamine. Thiamin monophosphate + H2O <=> Thiamine + Orthophosphate (R02135, EC 3.1.3.100). Catalysed by ribosome biogenesis GTPase / thiamine phosphate phosphatase: rsgA (JYE50_03375), rsgA (JYE50_15080).
Uracil <=> 5,6-Dihydrouracil. 5,6-Dihydrouracil + NAD+ <=> Uracil + NADH + H+ (R00977, EC 1.3.1.1). Catalysed by dihydropyrimidine dehydrogenase (NAD+) subunit PreA: preA (JYE50_14605).
Thymine <=> (R)-5,6-Dihydrothymine. (R)-5,6-Dihydrothymine + NAD+ <=> Thymine + NADH + H+ (R11026, EC 1.3.1.1). Catalysed by dihydropyrimidine dehydrogenase (NAD+) subunit PreA: preA.
Dethiobiotin <=> Biotin. Dethiobiotin + Sulfur donor + 2 S-Adenosyl-L-methionine + 2 e- + 2 H+ <=> Biotin + 2 L-Methionine + 2 5'-Deoxyadenosine (R01078, EC 2.8.1.6). Catalysed by biotin synthase: hydE (JYE50_11095).
ADP-glucose <=> Amylose. ADP-glucose + Amylose <=> ADP + Amylose (R02421, EC 2.4.1.21). Catalysed by starch synthase: JYE50_01735.
(Gal)1 (GlcNAc)2 (S)1 <=> (Gal)1 (GlcNAc)1 (S)1. G13074 + H2O <=> G01391 + N-Acetyl-D-glucosamine (R07809, EC 3.2.1.52). Catalysed by hexosaminidase: JYE50_14985.
(Gal)1 (GlcNAc)2 (S)2 <=> (Gal)1 (GlcNAc)1 (S)1. G13073 + H2O <=> G01391 + N-Acetyl-D-glucosamine 6-sulfate (R07810, EC 3.2.1.52). Catalysed by hexosaminidase: JYE50_14985.
S-Adenosyl-L-methionine <=> S-Adenosyl-L-homocysteine (R10404, EC 2.1.1.-). Catalysed by putative AdoMet-dependent methyltransferase: JYE50_10360.
S-Adenosyl-L-homocysteine <=> S-Ribosyl-L-homocysteine. S-Adenosyl-L-homocysteine + H2O <=> S-Ribosyl-L-homocysteine + Adenine (R00194, EC 3.2.2.9). Catalysed by adenosylhomocysteine nucleosidase: mtnN.
L-Ribulose 5-phosphate <=> D-Xylulose 5-phosphate (R05850, EC 5.1.3.4). Catalysed by L-ribulose-5-phosphate 4-epimerase: JYE50_12970.
D-Galacturonate <=> D-Tagaturonate (R01983, EC 5.3.1.12). Catalysed by glucuronate isomerase: uxaC.
S-Adenosyl-L-methionine <=> S-Adenosyl-L-homocysteine. S-Adenosyl-L-methionine + DNA cytosine <=> S-Adenosyl-L-homocysteine + 5-Methylcytosine in DNA (R04858, EC 2.1.1.37). Catalysed by DNA (cytosine-5)-methyltransferase 1: dcm (JYE50_10745).
(S)-1-Pyrroline-5-carboxylate <=> L-Proline. L-Proline + NADP+ <=> (S)-1-Pyrroline-5-carboxylate + NADPH + H+ (R01251, EC 1.5.1.2). Catalysed by pyrroline-5-carboxylate reductase: proC (JYE50_04225).
alpha-D-Galactose <=> alpha-D-Galactose 1-phosphate. ATP + alpha-D-Galactose <=> ADP + alpha-D-Galactose 1-phosphate (R01092, EC 2.7.1.6). Catalysed by galactokinase: JYE50_06165.
UDP-2-acetamido-2,6-dideoxy-beta-L-talose <=> UDP-N-acetyl-beta-L-fucosamine (R10676, EC 5.1.3.28). Catalysed by UDP-N-acetyl-L-fucosamine synthase: wecB (JYE50_05285).
(S)-1-Pyrroline-5-carboxylate <=> L-Proline. L-Proline + NAD+ <=> (S)-1-Pyrroline-5-carboxylate + NADH + H+ (R01248, EC 1.5.1.2). Catalysed by pyrroline-5-carboxylate reductase: proC.
Chorismate <=> Prephenate (R01715, EC 5.4.99.5). Catalysed by chorismate mutase / prephenate dehydratase: pheA (JYE50_14265).
Prephenate <=> Phenylpyruvate. Prephenate <=> Phenylpyruvate + H2O + CO2 (R01373, EC 4.2.1.51). Catalysed by chorismate mutase / prephenate dehydratase: pheA.
alpha-D-Glucose 6-phosphate <=> D-Glucose 1-phosphate. D-Glucose 1-phosphate <=> alpha-D-Glucose 6-phosphate (R00959, EC 5.4.2.2). Catalysed by phosphoglucomutase: JYE50_02695, JYE50_04515.
3-Methyl-2-oxobutanoic acid + Acetyl-CoA <=> alpha-Isopropylmalate. alpha-Isopropylmalate + CoA <=> Acetyl-CoA + 3-Methyl-2-oxobutanoic acid + H2O (R01213, EC 2.3.3.13). Catalysed by 2-isopropylmalate synthase: JYE50_04165.
L-Ornithine <=> D-Ornithine (R00672, EC 5.1.1.10). Catalysed by amino-acid racemase: JYE50_15085.
L-Arogenate <=> L-Phenylalanine. L-Arogenate <=> L-Phenylalanine + H2O + CO2 (R00691, EC 4.2.1.51). Catalysed by chorismate mutase / prephenate dehydratase: pheA.
O-Acetyl-L-serine + Hydrogen sulfide <=> L-Cysteine. O-Acetyl-L-serine + Hydrogen sulfide <=> L-Cysteine + Acetate (R00897, EC 2.5.1.47). Catalysed by cysteine synthase: cysK (JYE50_00585), cysK (JYE50_13770).
UDP-N-acetyl-alpha-D-glucosamine <=> UDP-N-acetyl-D-mannosamine (R00420, EC 5.1.3.14). Catalysed by UDP-N-acetylglucosamine 2-epimerase (non-hydrolysing): wecB (JYE50_06100).
D-Ribose 5-phosphate <=> 5-Phospho-alpha-D-ribose 1-diphosphate. ATP + D-Ribose 5-phosphate <=> AMP + 5-Phospho-alpha-D-ribose 1-diphosphate (R01049, EC 2.7.6.1). Catalysed by ribose-phosphate pyrophosphokinase: JYE50_00340.
Malonyl-[acyl-carrier protein] + Hexadecanoyl-[acp] <=> 3-Oxostearoyl-[acp]. Hexadecanoyl-[acp] + Malonyl-[acyl-carrier protein] <=> 3-Oxostearoyl-[acp] + Acyl-carrier protein + CO2 (R07762, EC 2.3.1.179). Catalysed by 3-oxoacyl-[acyl-carrier-protein] synthase II: fabF.
(3R)-3-Hydroxyoctadecanoyl-[acyl-carrier protein] <=> (2E)-Octadecenoyl-[acp]. (3R)-3-Hydroxyoctadecanoyl-[acyl-carrier protein] <=> (2E)-Octadecenoyl-[acp] + H2O (R07764, EC 2.3.1.-, 4.2.1.-). Catalysed by 3-hydroxyacyl-[acyl-carrier-protein] dehydratase: fabZ.
(2E)-Octadecenoyl-[acp] <=> Octadecanoyl-[acyl-carrier protein]. (2E)-Octadecenoyl-[acp] + NADH + H+ <=> Octadecanoyl-[acyl-carrier protein] + NAD+ (R07765, EC 1.3.1.9). Catalysed by enoyl-[acyl-carrier protein] reductase II: fabK.
CoA <=> Acyl-carrier protein. CoA + Apo-[acyl-carrier protein] <=> Adenosine 3',5'-bisphosphate + Acyl-carrier protein (R01625, EC 2.7.8.7). Catalysed by holo-[acyl-carrier protein] synthase: acpS (JYE50_02690).
L-Glutamate <=> L-Glutamine. L-Glutamine + H2O <=> L-Glutamate + Ammonia (R00256, EC 6.3.5.5). Catalysed by carbamoyl-phosphate synthase large subunit: carB; carbamoyl-phosphate synthase small subunit: JYE50_06800.
L-Glutamate <=> D-Glutamate (R00260, EC 5.1.1.3). Catalysed by glutamate racemase: murI (JYE50_02585).
Acetate <=> Acetyl adenylate. ATP + Acetate <=> Diphosphate + Acetyl adenylate (R00316, EC 6.2.1.1). Catalysed by acetyl-CoA synthetase: JYE50_05750, JYE50_11260.
Acetyl adenylate <=> Acetyl-CoA. Acetyl adenylate + CoA <=> AMP + Acetyl-CoA (R00236, EC 6.2.1.1). Catalysed by acetyl-CoA synthetase: JYE50_05750, JYE50_11260.
D-Alanine <=> D-Alanyl-D-alanine. ATP + 2 D-Alanine <=> ADP + Orthophosphate + D-Alanyl-D-alanine (R01150, EC 6.3.2.4). Catalysed by D-alanine-D-alanine ligase: JYE50_03600.
L-Cysteine <=> D-Cysteine (R00903, EC 5.1.1.10). Catalysed by amino-acid racemase: JYE50_15085.
L-Cysteine + [Enzyme]-cysteine <=> [Enzyme]-S-sulfanylcysteine. [Enzyme]-cysteine + L-Cysteine <=> [Enzyme]-S-sulfanylcysteine + L-Alanine (R07460, EC 2.8.1.7). Catalysed by cysteine desulfurase: nifS (JYE50_03325), JYE50_05485, JYE50_14970.
Phosphoenolpyruvate <=> Pyruvate. Nucleoside triphosphate + Pyruvate <=> NDP + Phosphoenolpyruvate (R02320, EC 2.7.1.40). Catalysed by pyruvate kinase: pyk.
Oxaloacetate <=> Pyruvate. Oxaloacetate + 2 Sodium cation <=> Pyruvate + CO2 + 2 Sodium cation (R12212, EC 7.2.4.2). Catalysed by carboxybiotin decarboxylase: JYE50_05090.
L-Glutamine <=> D-Glutamine (R00579, EC 5.1.1.10). Catalysed by amino-acid racemase: JYE50_15085.
Mandelonitrile <=> Prunasin. Prunasin + H2O <=> Mandelonitrile + D-Glucose (R02558, EC 3.2.1.21). Catalysed by beta-glucosidase: JYE50_11805; beta-glucosidase: JYE50_11750.
Prunasin <=> Amygdalin. Prunasin + D-Glucose <=> Amygdalin + H2O (R02985, EC 3.2.1.21). Catalysed by beta-glucosidase: JYE50_11805; beta-glucosidase: JYE50_11750.
Quercetin <=> Isoquercitrin. Isoquercitrin + H2O <=> Quercetin + beta-D-Glucose (R13065, EC 3.2.1.21). Catalysed by beta-glucosidase: JYE50_11805; beta-glucosidase: JYE50_11750.
D-Fructose 6-phosphate <=> D-Fructose 1,6-bisphosphate. Diphosphate + D-Fructose 6-phosphate <=> Orthophosphate + D-Fructose 1,6-bisphosphate (R00764, EC 2.7.1.90). Catalysed by diphosphate-dependent phosphofructokinase: JYE50_11655.
GDP <=> GTP. GTP + Pyruvate <=> GDP + Phosphoenolpyruvate (R00430, EC 2.7.1.40). Catalysed by pyruvate kinase: pyk.
GTP <=> 3',5'-Cyclic GMP. GTP <=> 3',5'-Cyclic GMP + Diphosphate (R00434, EC 4.6.1.1). Catalysed by adenylate cyclase: JYE50_07565.
Guanine <=> GMP. GMP + Diphosphate <=> Guanine + 5-Phospho-alpha-D-ribose 1-diphosphate (R01229, EC 2.4.2.8). Catalysed by hypoxanthine phosphoribosyltransferase: hpt (JYE50_04905).
Xanthine <=> Xanthosine 5'-phosphate. Xanthosine 5'-phosphate + Diphosphate <=> Xanthine + 5-Phospho-alpha-D-ribose 1-diphosphate (R02142, EC 2.4.2.8). Catalysed by hypoxanthine phosphoribosyltransferase: hpt.
Xanthosine 5'-phosphate <=> Xanthosine. Xanthosine 5'-phosphate + H2O <=> Xanthosine + Orthophosphate (R02719, EC 3.1.3.5). Catalysed by 5'-nucleotidase: JYE50_01970; 5'-nucleotidase / UDP-sugar diphosphatase: JYE50_14130.
Xanthosine <=> Xanthine. Xanthosine + Orthophosphate <=> Xanthine + alpha-D-Ribose 1-phosphate (R02297, EC 2.4.2.1). Catalysed by purine-nucleoside phosphorylase: deoD.
Deoxyguanosine <=> dGMP. dGMP + H2O <=> Deoxyguanosine + Orthophosphate (R01968, EC 3.1.3.5, 3.1.3.89). Catalysed by 5'-nucleotidase: JYE50_01970; 5'-deoxynucleotidase: yfbR (JYE50_00840); 5'-nucleotidase / UDP-sugar diphosphatase: JYE50_14130.
Deoxyguanosine <=> Guanine. Deoxyguanosine + Orthophosphate <=> Guanine + 2-Deoxy-D-ribose 1-phosphate (R01969, EC 2.4.2.1). Catalysed by purine-nucleoside phosphorylase: deoD.
GTP <=> dGTP. GTP + Formate <=> dGTP + CO2 + H2O (R11633, EC 1.1.98.6). Catalysed by ribonucleoside-triphosphate reductase (formate): JYE50_13425.
Adenosine <=> Adenine. Adenosine + Orthophosphate <=> Adenine + alpha-D-Ribose 1-phosphate (R01561, EC 2.4.2.1). Catalysed by purine-nucleoside phosphorylase: deoD.
ATP <=> 3',5'-Cyclic AMP. ATP <=> 3',5'-Cyclic AMP + Diphosphate (R00089, EC 4.6.1.1). Catalysed by adenylate cyclase: JYE50_07565.
dATP <=> dADP. dATP + Pyruvate <=> dADP + Phosphoenolpyruvate (R01138, EC 2.7.1.40). Catalysed by pyruvate kinase: pyk.
dAMP <=> Deoxyadenosine. dAMP + H2O <=> Deoxyadenosine + Orthophosphate (R02088, EC 3.1.3.5, 3.1.3.89). Catalysed by 5'-nucleotidase: JYE50_01970; 5'-deoxynucleotidase: yfbR; 5'-nucleotidase / UDP-sugar diphosphatase: JYE50_14130.
Deoxyadenosine <=> Adenine. Deoxyadenosine + Orthophosphate <=> Adenine + 2-Deoxy-D-ribose 1-phosphate (R02557, EC 2.4.2.1). Catalysed by purine-nucleoside phosphorylase: deoD.
ATP <=> dATP. ATP + Formate <=> dATP + CO2 + H2O (R11634, EC 1.1.98.6). Catalysed by ribonucleoside-triphosphate reductase (formate): JYE50_13425.
Hypoxanthine <=> Deoxyinosine. Deoxyinosine + Orthophosphate <=> Hypoxanthine + 2-Deoxy-D-ribose 1-phosphate (R02748, EC 2.4.2.1). Catalysed by purine-nucleoside phosphorylase: deoD.
IMP <=> Hypoxanthine. IMP + Diphosphate <=> Hypoxanthine + 5-Phospho-alpha-D-ribose 1-diphosphate (R01132, EC 2.4.2.8). Catalysed by hypoxanthine phosphoribosyltransferase: hpt.
Dimethylallyl diphosphate <=> tRNA containing 6-isopentenyladenosine. Dimethylallyl diphosphate + tRNA adenine <=> Diphosphate + tRNA containing 6-isopentenyladenosine (R01122, EC 2.5.1.75). Catalysed by tRNA dimethylallyltransferase: miaA (JYE50_03515), miaA (JYE50_07085).
D-Fructose <=> D-Fructose 6-phosphate. ATP + D-Fructose <=> ADP + D-Fructose 6-phosphate (R00760, EC 2.7.1.4). Catalysed by fructokinase: JYE50_15315.
D-Fructose 1-phosphate <=> Glycerone phosphate. D-Fructose 1-phosphate <=> Glycerone phosphate + D-Glyceraldehyde (R02568, EC 4.1.2.13). Catalysed by fructose-bisphosphate aldolase, class II: JYE50_00145, fba.
D-Fructose 1-phosphate <=> D-Fructose 1,6-bisphosphate. ATP + D-Fructose 1-phosphate <=> ADP + D-Fructose 1,6-bisphosphate (R13203, EC 2.7.1.56). Catalysed by 1-phosphofructokinase: JYE50_03580.
beta-D-Glucose <=> beta-D-Glucose 6-phosphate. ATP + beta-D-Glucose <=> ADP + beta-D-Glucose 6-phosphate (R01600, EC 2.7.1.2). Catalysed by glucokinase: JYE50_04350, JYE50_11175.
CTP <=> CMP. CTP + H2O <=> CMP + Diphosphate (R00515, EC 3.6.1.-). Catalysed by nucleoside triphosphate pyrophosphatase: maf (JYE50_04435).
CMP <=> Cytidine. CMP + H2O <=> Cytidine + Orthophosphate (R00511, EC 3.1.3.5). Catalysed by 5'-nucleotidase: JYE50_01970; 5'-nucleotidase / UDP-sugar diphosphatase: JYE50_14130.
Uracil <=> Pseudouridine 5'-phosphate. Uracil + D-Ribose 5-phosphate <=> Pseudouridine 5'-phosphate + H2O (R01055, EC 4.2.1.70). Catalysed by pseudouridylate synthase: JYE50_00445.
Cytidine <=> Cytosine. Cytidine + Orthophosphate <=> Cytosine + alpha-D-Ribose 1-phosphate (R02296, EC 2.4.2.2). Catalysed by pyrimidine-nucleoside phosphorylase: JYE50_11645.
